Cardiolipin Biosynthesis CL(16:0/i-19:0/a-21:0/a-25:0) (SMP0209091, PW210784)

Organism: Homo sapiens
Category: Metabolic

Description:
Cardiolipin (CL) is an important component of the inner mitochondrial membrane where it constitutes about 20% of the total lipid composition. It is essential for the optimal function of numerous enzymes that are involved in mitochondrial energy metabolism (Wikipedia). Cardiolipin biosynthesis occurs mainly in the mitochondria, but there also exists an alternative synthesis route for CDP-diacylglycerol that takes place in the endoplasmic reticulum. This second route may supplement this pathway. All membrane-localized enzymes are coloured dark green in the image. First, dihydroxyacetone phosphate (or glycerone phosphate) from glycolysis is used by the cytosolic enzyme glycerol-3-phosphate dehydrogenase [NAD(+)] to synthesize sn-glycerol 3-phosphate. Second, the mitochondrial outer membrane enzyme glycerol-3-phosphate acyltransferase esterifies an acyl-group to the sn-1 position of sn-glycerol 3-phosphate to form 1-acyl-sn-glycerol 3-phosphate (lysophosphatidic acid or LPA). Third, the enzyme 1-acyl-sn-glycerol-3-phosphate acyltransferase converts LPA into phosphatidic acid (PA or 1,2-diacyl-sn-glycerol 3-phosphate) by esterifying an acyl-group to the sn-2 position of the glycerol backbone. PA is then transferred to the inner mitochondrial membrane to continue cardiolipin synthesis. Fourth, magnesium-dependent phosphatidate cytidylyltransferase catalyzes the conversion of PA into CDP-diacylglycerol. Fifth, CDP-diacylglycerol--glycerol-3-phosphate 3-phosphatidyltransferase synthesizes phosphatidylglycerophosphate (PGP). Sixth, phosphatidylglycerophosphatase and protein-tyrosine phosphatase dephosphorylates PGP to form phosphatidylglycerol (PG). Last, cardiolipin synthase catalyzes the synthesis of cardiolipin by transferring a phosphatidyl group from a second CDP-diacylglycerol to PG. It requires a divalent metal cation cofactor.

Reactions among these elements:
1. Dihydroxyacetone phosphate + NADH => Glycerol 3-phosphate + NAD; catalysed by Glycerol-3-phosphate dehydrogenase [NAD(+)], cytoplasmic (GPD1)

Proteins:
Glycerol-3-phosphate dehydrogenase [NAD(+)], cytoplasmic (GPD1, P21695); 1-Acyl-sn-glycerol-3-phosphate acyltransferase epsilon (AGPAT5, Q9NUQ2); Phosphatidate cytidylyltransferase 2 (CDS2, O95674); CDP-diacylglycerol--glycerol-3-phosphate 3-phosphatidyltransferase, mitochondrial (PGS1, Q32NB8); Phosphatidylglycerophosphatase and protein-tyrosine phosphatase 1 (PTPMT1, Q8WUK0); Cardiolipin synthase (CRLS1, Q9UJA2); Glycerol-3-phosphate acyltransferase

Genes in the diagram:
GPAM

Metabolites:
CDP-DG(16:0/i-19:0); CDP-DG(a-21:0/a-25:0); Coenzyme A; Cytidine monophosphate; Cytidine triphosphate; Dihydroxyacetone phosphate; Glycerol 3-phosphate; Hydrogen Ion; Isononadecanoyl-CoA; LysoPA(16:0/0:0); NAD; NADH; PA(16:0/i-19:0); PG(16:0/16:0); PGP(16:0/i-19:0); Phosphate; Pyrophosphate; Water

References:
PMID 16678169, PMID 21173190, PMID 22409430, PMID 18238778, PMID 16460752, PMID 24549054, PMID 7772607, PMID 14702039, PMID 17974005